Pathway: ABC transporters - Mycoplasma suis KI3806
KEGG pathway msk02010
Organism: Mycoplasma suis KI3806 (Prokaryotes > Bacteria > Mycoplasmatota > Mycoplasma)
Genes are placed on KEGG's reference pathway by orthology. The organism may not use every step.
Only part of this genome's gene assignments is listed here.
Class: Environmental Information Processing > Membrane transport

## Interactions and regulation (reference wiring, genes placed by orthology)
  Orthophosphate is linked to the complex of pstB + pstA (relation type not given).
  Spermidine/Putrescine is linked to the complex of potA + potB + potC + potD (relation type not given).
  Biotin is linked to the complex of cbiO1 + cbiO2 (relation type not given).

## Genes
  pstB (MSUIS_04000): phosphate transport system ATP-binding protein [K02036; EC 7.3.2.1]
  pstA (MSUIS_04010): phosphate transport system permease protein [K02037, K02038]
  potD (MSUIS_00660): spermidine/putrescine transport system substrate-binding protein [K11069]
  potC (MSUIS_00650): spermidine/putrescine transport system permease protein [K11070]
  potB (MSUIS_00640): spermidine/putrescine transport system permease protein [K11071]
  potA (MSUIS_00630): spermidine/putrescine transport system ATP-binding protein [K11072; EC 7.6.2.11]
  cbiO1 (MSUIS_03410): energy-coupling factor transport system ATP-binding protein [K16786; EC 7.-.-.-]
  cbiO2 (MSUIS_03380): energy-coupling factor transport system ATP-binding protein [K16787; EC 7.-.-.-]
